Model Exported from COBRA Toolbox (emilpaulitz/PCM): MetaCyc:TCA cycle II (plants and fungi)
Organism: an organism or community that the file does not name
8 reactions and 2 genes.

reaction | equation | compartment | EC | gene rule | PMID
R08549: 2-oxoglutarate:NAD+ 2-oxidoreductase (CoA-succinylating); | alpha-Ketoglutarate, 2-Oxoglutarate + CoA + NAD+ + 0.448082 prot_standard -> NADH + Succinyl-CoA + CO2, carbon dioxide | chloroplast | 1.2.1.105 | - | -
R00342: (S)-malate:NAD+ oxidoreductase | Malate + NAD+ + 0.00206286 prot_G00851 -> NADH + Oxaloacetate + H+, proton | chloroplast | 1.1.1.37 | ATJea_3G43270 | -
R00342_REV: (S)-malate:NAD+ oxidoreductase (reversible) | NADH + Oxaloacetate + H+, proton + 0.0021426 prot_G00851 -> Malate + NAD+ | chloroplast | 1.1.1.37 | ATJea_3G43270 | -
R01082: (S)-malate hydro-lyase (fumarate-forming) | Malate + 0.448082 prot_standard -> H2O, water + Fumarate | chloroplast | 4.2.1.2 | - | -
R00351: acetyl-CoA:oxaloacetate C-acetyltransferase (thioester-hydrolysing) | H2O, water + [FA0705] CoA 2:0 [Acetyl coenzyme A] + Oxaloacetate + 0.448082 prot_standard -> H+, proton + Citrate + CoA | chloroplast | 2.3.3.1, 2.3.3.3, 2.3.3.5, 2.3.3.16 | - | -
R01325: citrate hydro-lyase (cis-aconitate-forming) | Citrate + 4.73108 prot_G00558 -> H2O, water + cis-Aconitate | chloroplast | 4.2.1.3 | ATJea_2G13650 | -
R01082_REV: (S)-malate hydro-lyase (fumarate-forming) (reversible) | H2O, water + Fumarate + 0.448082 prot_standard -> Malate | chloroplast | 4.2.1.2 | - | -
R01325_REV: citrate hydro-lyase (cis-aconitate-forming) (reversible) | H2O, water + cis-Aconitate + 4.82206 prot_G00558 -> Citrate | chloroplast | 4.2.1.3 | ATJea_2G13650 | -

Genes: ATJea_3G43270, ATJea_2G13650